Path2Models BMID000000140245: Carbon fixation pathways in prokaryotes
Organism: Mycobacterium rhodesiae (strain NBB3)
33 reactions and 176 genes.
The model assigns no subsystems; reactions are grouped by the KEGG pathway of their KEGG reaction, so a group may be only a fragment of its pathway. Arrows are two-way because the pipeline did not curate directions.

1. Succinate:CoA ligase (ADP-forming) (MNXR4958_i), EC 6.2.1.4, 6.2.1.5
   ADP + phosphate + succinyl-CoA(5-) <-> CoA + succinate(2-) + ATP  (intracellular)
   Genes: MycrhN_3315 or MycrhN_3316

2. Succinate:(acceptor) oxidoreductase (MNXR55430_i), EC 1.3.5.1, 1.3.99.1
   H(+) + succinate(2-) + FAD <-> H(+) + FADH2 + fumarate(2-)  (intracellular)
   Genes: MycrhN_0173 or MycrhN_0174 or MycrhN_0175 or MycrhN_0500 or MycrhN_0501 or MycrhN_0502 or MycrhN_0503 or MycrhN_1469 or MycrhN_1470

3. (S)-malate hydro-lyase (fumarate-forming) (MNXR2338_i), EC 4.2.1.2
   H2O + fumarate(2-) <-> (S)-malate  (intracellular)
   Genes: MycrhN_3538 or MetaCyc_GI37_3531_MONOMER

4. (S)-malate:NAD+ oxidoreductase (MNXR3464_i), EC 1.1.1.299, 1.1.1.37, 1.1.1.38
   H(+) + NADH(2-) + oxaloacetate <-> NAD(+) + (S)-malate  (intracellular)
   Genes: MycrhN_3713

5. succinyl-CoA:malate CoA-transferase (MNXR14596_i), EC 2.8.3.-
   succinyl-CoA(5-) + (S)-malate <-> (S)-malyl-CoA + succinate(2-)  (intracellular)
   Genes: MycrhN_3315 or MycrhN_3316

6. (3S)-3-carboxy-3-hydroxypropanoyl-CoA glyoxylate-lyase (acetyl-CoA-forming) (MNXR7109_i), EC 4.1.3.24
   acetyl-CoA(4-) + glyoxylate <-> (S)-malyl-CoA  (intracellular)
   Genes: MetaCyc_GI37_5805_MONOMER

7. (S)-3-Hydroxybutanoyl-CoA:NAD+ oxidoreductase (MNXR2899_i), EC 1.1.1.157, 1.1.1.211, 1.1.1.35
   H(+) + NADH(2-) + acetoacetyl-CoA(4-) <-> (S)-3-hydroxybutanoyl-CoA(4-) + NAD(+)  (intracellular)
   Genes: MycrhN_2617 or MycrhN_1175

8. (S)-3-Hydroxybutanoyl-CoA hydro-lyase (MNXR1863_i), EC 4.2.1.-, 4.2.1.116, 4.2.1.17, 4.2.1.55
   H2O + crotonoyl-CoA(4-) <-> (S)-3-hydroxybutanoyl-CoA(4-)  (intracellular)
   Genes: MycrhN_0737 or MycrhN_0739 or MycrhN_0791 or MycrhN_1189 or MycrhN_1512 or MycrhN_1976 or MycrhN_2279 or MycrhN_2318 or MycrhN_2350 or MycrhN_2617 or MycrhN_2682 or MycrhN_3025 or MycrhN_3330 or MycrhN_3506 or MycrhN_3507 or MycrhN_3603 or MycrhN_4099 or MycrhN_4172 or MycrhN_5293 or MycrhN_5668 or MycrhN_5967 or MycrhN_6066 or MycrhN_6171 or MetaCyc_GI37_87_MONOMER or MetaCyc_GI37_103_MONOMER or MetaCyc_GI37_128_MONOMER or MetaCyc_GI37_130_MONOMER or MetaCyc_GI37_132_MONOMER or MetaCyc_GI37_133_MONOMER or MetaCyc_GI37_135_MONOMER or MetaCyc_GI37_259_MONOMER or MetaCyc_GI37_371_MONOMER or MetaCyc_GI37_470_MONOMER or MetaCyc_GI37_736_MONOMER or MetaCyc_GI37_738_MONOMER or MetaCyc_GI37_790_MONOMER or MetaCyc_GI37_1187_MONOMER or MetaCyc_GI37_1510_MONOMER or MetaCyc_GI37_1524_MONOMER or MetaCyc_GI37_1727_MONOMER or MetaCyc_GI37_1973_MONOMER or MetaCyc_GI37_2275_MONOMER or MetaCyc_GI37_2314_MONOMER or MetaCyc_GI37_2346_MONOMER or MetaCyc_GI37_2440_MONOMER or MetaCyc_GI37_2474_MONOMER or MetaCyc_GI37_2676_MONOMER or MetaCyc_GI37_3018_MONOMER or MetaCyc_GI37_3323_MONOMER or MetaCyc_GI37_3359_MONOMER or MetaCyc_GI37_3426_MONOMER or MetaCyc_GI37_3499_MONOMER or MetaCyc_GI37_3500_MONOMER or MetaCyc_GI37_3587_MONOMER or MetaCyc_GI37_3596_MONOMER or MetaCyc_GI37_3895_MONOMER or MetaCyc_GI37_3899_MONOMER or MetaCyc_GI37_3927_MONOMER or MetaCyc_GI37_3943_MONOMER or MetaCyc_GI37_3958_MONOMER or MetaCyc_GI37_4008_MONOMER or MetaCyc_GI37_4044_MONOMER or MetaCyc_GI37_4092_MONOMER or MetaCyc_GI37_4165_MONOMER or MetaCyc_GI37_4218_MONOMER or MetaCyc_GI37_4468_MONOMER or MetaCyc_GI37_4705_MONOMER or MetaCyc_GI37_4729_MONOMER or MetaCyc_GI37_4738_MONOMER or MetaCyc_GI37_4872_MONOMER or MetaCyc_GI37_5168_MONOMER or MetaCyc_GI37_5286_MONOMER or MetaCyc_GI37_5661_MONOMER or MetaCyc_GI37_5801_MONOMER or MetaCyc_GI37_5960_MONOMER or MetaCyc_GI37_6057_MONOMER or MetaCyc_GI37_6059_MONOMER or MetaCyc_GI37_6062_MONOMER or MetaCyc_GI37_6065_MONOMER or MetaCyc_GI37_6066_MONOMER or MetaCyc_GI37_6067_MONOMER or MetaCyc_GI37_6164_MONOMER or MetaCyc_GI37_6170_MONOMER or MetaCyc_GI37_6179_MONOMER or MetaCyc_GI37_6181_MONOMER or MetaCyc_GI37_6183_MONOMER or MetaCyc_GI37_6184_MONOMER

9. 5-methyltetrahydrofolate:NAD+ oxidoreductase (MNXR3644_i), EC 1.5.1.20
   H(+) + NADH(2-) + (6R)-5,10-methylenetetrahydrofolate <-> 5-methyltetrahydrofolate(2-) + NAD(+)  (intracellular)
   Genes: MetaCyc_GI37_5118_MONOMER

10. isocitrate hydro-lyase (cis-aconitate-forming) (MNXR30609_i), EC 4.2.1.3
   H2O + cis-aconitate(3-) <-> isocitrate(3-)  (intracellular)
   Genes: MycrhN_0168 or MycrhN_5289

11. Isocitrate:NADP+ oxidoreductase (decarboxylating) (MNXR31729_i), EC 1.1.1.42
   CO(2) + 2-oxoglutarate + NADPH <-> NADP(+) + isocitrate(3-)  (intracellular)
   Genes: MycrhN_0518

12. 3-oxopropanoate:NADP+ oxidoreductase (CoA-malonylating) (MNXR8994_i), EC 1.2.1.-, 1.2.1.18, 1.2.1.75
   H(+) + malonyl-CoA(5-) + NADPH <-> CoA + 3-oxopropanoate + NADP(+)  (intracellular)
   Genes: MycrhN_0639 or MycrhN_4156

13. 5,10-methylenetetrahydrofolate:NADP+ oxidoreductase (MNXR3642_i), EC 1.5.1.5
   (6R)-5,10-methylenetetrahydrofolate + NADP(+) <-> (6R)-5,10-methenyltetrahydrofolate + NADPH  (intracellular)
   Genes: MycrhN_0523 or MetaCyc_GI37_522_MONOMER

14. 5,10-Methenyltetrahydrofolate 5-hydrolase (decyclizing) (MNXR3641_i), EC 3.5.4.9, 6.3.4.3
   H2O + (6R)-5,10-methenyltetrahydrofolate <-> H(+) + 10-formyltetrahydrofolate(2-)  (intracellular)
   Genes: MycrhN_0523 or MetaCyc_GI37_522_MONOMER

15. Formate:tetrahydrofolate ligase (ADP-forming) (MNXR2319_i), EC 3.5.4.9, 6.3.4.3
   ATP + formate + (6S)-5,6,7,8-tetrahydrofolate <-> 10-formyltetrahydrofolate(2-) + ADP + phosphate  (intracellular)
   Genes: MycrhN_1301 or MycrhN_3322 or MycrhN_3323 or MetaCyc_GI37_522_MONOMER

16. citrate hydro-lyase (cis-aconitate-forming) (MNXR443_i), EC 4.2.1.3, 4.2.1.4
   H2O + cis-aconitate(3-) <-> citrate  (intracellular)
   Genes: MycrhN_0168 or MycrhN_5289 or MetaCyc_GI37_168_MONOMER or MetaCyc_GI37_5282_MONOMER

17. acetyl-CoA:oxaloacetate C-acetyltransferase [(pro-S)-carboxymethyl-forming, ADP-phosphorylating] (MNXR389_i), EC 2.3.3.8, 4.1.3.6
   CoA + citrate + ATP <-> acetyl-CoA(4-) + oxaloacetate + ADP + phosphate  (intracellular)
   Genes: MycrhN_2654 or MycrhN_2658 or MycrhN_3702 or MycrhN_4092 or MycrhN_5640 or MycrhN_5812

18. Acetate:CoA ligase (AMP-forming) (MNXR453_i), EC 6.2.1.1
   diphosphate(3-) + AMP + acetyl-CoA(4-) <-> CoA + acetate + ATP  (intracellular)
   Genes: MycrhN_2146 or MycrhN_3074 or MetaCyc_GI37_2143_MONOMER or MetaCyc_GI37_3067_MONOMER

19. ATP:acetate phosphotransferase (MNXR390_i), EC 2.7.2.1, 2.7.2.15
   acetyl phosphate(2-) + ADP <-> acetate + ATP  (intracellular)
   Genes: MycrhN_1269 or MetaCyc_GI37_1267_MONOMER

20. Acetyl-CoA:acetyl-CoA C-acetyltransferase (MNXR341_i), EC 2.3.1.16, 2.3.1.9
   CoA + acetoacetyl-CoA(4-) <-> 2 acetyl-CoA(4-)  (intracellular)
   Genes: MycrhN_1482 or MycrhN_2269 or MycrhN_2285 or MycrhN_2312 or MycrhN_2616 or MycrhN_3108 or MycrhN_3317 or MycrhN_3510 or MycrhN_3850 or MycrhN_4854 or MycrhN_5191 or MycrhN_6068 or MycrhN_6080

21. acetyl-CoA:phosphate acetyltransferase (MNXR4502_i), EC 2.3.1.8
   CoA + acetyl phosphate(2-) <-> acetyl-CoA(4-) + phosphate  (intracellular)
   Genes: MycrhN_1270 or MetaCyc_GI37_1268_MONOMER

22. Acetyl-CoA:carbon-dioxide ligase (ADP-forming) (MNXR358_i), EC 6.4.1.2
   H(+) + malonyl-CoA(5-) + ADP + phosphate <-> acetyl-CoA(4-) + ATP + bicarbonate  (intracellular)
   Genes: MycrhN_2680 or MycrhN_0444 or MycrhN_4089

23. Pyruvate:carbon-dioxide ligase (ADP-forming) (MNXR4112_i), EC 6.4.1.1
   pyruvate + ATP + bicarbonate <-> H(+) + oxaloacetate + ADP + phosphate  (intracellular)
   Genes: MycrhN_5874 or MetaCyc_GI37_363_MONOMER or MetaCyc_GI37_5867_MONOMER

24. phosphate:oxaloacetate carboxy-lyase (adding phosphate;phosphoenolpyruvate-forming) (MNXR4381_i), EC 4.1.1.31
   H(+) + oxaloacetate + phosphate <-> CO(2) + H2O + phosphoenolpyruvate  (intracellular)
   Genes: MycrhN_5330 or MycrhN_1529

25. 2-oxoglutarate:ferredoxin oxidoreductase (decarboxylating) (MNXR3972_i), EC 1.2.7.3
   2 H(+) + CO(2) + 2 reduced ferredoxin + succinyl-CoA(5-) <-> CoA + 2 oxidized ferredoxin + 2-oxoglutarate  (intracellular)
   Genes: MycrhN_4197 or MycrhN_4198 or MycrhN_0477 or MycrhN_1181 or MycrhN_4492

26. carbon-monoxide,water:ferredoxin oxidoreductase (MNXR8397_i), EC 1.2.7.4
   CO(2) + reduced ferredoxin <-> oxidized ferredoxin + H2O + carbon monoxide(1+)  (intracellular)
   Genes: MycrhN_0072 or MycrhN_2355 or MycrhN_2356

27. pyruvate:ferredoxin 2-oxidoreductase (CoA-acetylating) (MNXR56605_i), EC 1.2.7.-, 1.2.7.1
   H(+) + CO(2) + reduced ferredoxin + acetyl-CoA(4-) <-> CoA + oxidized ferredoxin + pyruvate  (intracellular)
   Genes: MycrhN_0477 or MycrhN_1181 or MycrhN_4096 or MycrhN_4097 or MycrhN_4098 or MycrhN_4439 or MycrhN_4742 or MycrhN_4743 or MycrhN_0030

28. ATP:pyruvate,water phosphotransferase (MNXR4414_i), EC 2.7.9.2
   H2O + pyruvate + ATP <-> 2 H(+) + AMP + phosphoenolpyruvate + phosphate  (intracellular)
   Genes: MycrhN_0028 or MycrhN_4579 or MetaCyc_GI37_28_MONOMER

29. Propanoyl-CoA:carbon-dioxide ligase (ADP-forming) (MNXR4384_i), EC 6.4.1.3
   H(+) + (S)-methylmalonyl-CoA(5-) + ADP + phosphate <-> ATP + bicarbonate + propionyl-CoA(4-)  (intracellular)
   Genes: MycrhN_0437

30. (R)-Methylmalonyl-CoA CoA-carbonylmutase (MNXR3604_i), EC 5.4.99.2
   succinyl-CoA(5-) <-> (R)-methylmalonyl-CoA(5-)  (intracellular)
   Genes: MycrhN_3894 or MycrhN_3895 or MycrhN_5272 or MycrhN_5273

31. Methylmalonyl-CoA epimerase (MNXR3601_i), EC 5.1.99.1
   (R)-methylmalonyl-CoA(5-) <-> (S)-methylmalonyl-CoA(5-)  (intracellular)
   Genes: MycrhN_3849

32. 3-Hydroxypropionyl-CoA hydro-lyase (MNXR4458_i), EC 4.2.1.116, 4.2.1.17
   H2O + acryloyl-CoA(4-) <-> 3-hydroxypropanoyl-CoA(4-)  (intracellular)
   Genes: MycrhN_0737 or MycrhN_0739 or MycrhN_0791 or MycrhN_1189 or MycrhN_1512 or MycrhN_1976 or MycrhN_2279 or MycrhN_2318 or MycrhN_2350 or MycrhN_2617 or MycrhN_2682 or MycrhN_3025 or MycrhN_3330 or MycrhN_3506 or MycrhN_3507 or MycrhN_3603 or MycrhN_4099 or MycrhN_4172 or MycrhN_5293 or MycrhN_5668 or MycrhN_5967 or MycrhN_6066 or MycrhN_6171

33. mesaconyl-CoA C1,C4-CoA-mutase (MNXR61083_i), EC 2.8.3.-
   mesaconyl-C4-CoA <-> mesaconyl-C1-CoA  (intracellular)
   Genes: MycrhN_5794

Genes: MycrhN_2146, MycrhN_3074, MetaCyc_GI37_2143_MONOMER, MetaCyc_GI37_3067_MONOMER, MycrhN_4197, MycrhN_4198, MycrhN_0477, MycrhN_1181, MycrhN_4492, MycrhN_3315, MycrhN_3316, MycrhN_3538, MetaCyc_GI37_3531_MONOMER, MycrhN_0168, MycrhN_5289, MetaCyc_GI37_168_MONOMER, MetaCyc_GI37_5282_MONOMER, MycrhN_3713, MycrhN_5874, MetaCyc_GI37_363_MONOMER, MetaCyc_GI37_5867_MONOMER, MycrhN_2617, MycrhN_1175, MycrhN_0737, MycrhN_0739, MycrhN_0791, MycrhN_1189, MycrhN_1512, MycrhN_1976, MycrhN_2279, MycrhN_2318, MycrhN_2350, MycrhN_2682, MycrhN_3025, MycrhN_3330, MycrhN_3506, MycrhN_3507, MycrhN_3603, MycrhN_4099, MycrhN_4172, MycrhN_5293, MycrhN_5668, MycrhN_5967, MycrhN_6066, MycrhN_6171, MetaCyc_GI37_87_MONOMER, MetaCyc_GI37_103_MONOMER, MetaCyc_GI37_128_MONOMER, MetaCyc_GI37_130_MONOMER, MetaCyc_GI37_132_MONOMER, MetaCyc_GI37_133_MONOMER, MetaCyc_GI37_135_MONOMER, MetaCyc_GI37_259_MONOMER, MetaCyc_GI37_371_MONOMER, MetaCyc_GI37_470_MONOMER, MetaCyc_GI37_736_MONOMER, MetaCyc_GI37_738_MONOMER, MetaCyc_GI37_790_MONOMER, MetaCyc_GI37_1187_MONOMER, MetaCyc_GI37_1510_MONOMER, MetaCyc_GI37_1524_MONOMER, MetaCyc_GI37_1727_MONOMER, MetaCyc_GI37_1973_MONOMER, MetaCyc_GI37_2275_MONOMER, MetaCyc_GI37_2314_MONOMER, MetaCyc_GI37_2346_MONOMER, MetaCyc_GI37_2440_MONOMER, MetaCyc_GI37_2474_MONOMER, MetaCyc_GI37_2676_MONOMER, MetaCyc_GI37_3018_MONOMER, MetaCyc_GI37_3323_MONOMER, MetaCyc_GI37_3359_MONOMER, MetaCyc_GI37_3426_MONOMER, MetaCyc_GI37_3499_MONOMER, MetaCyc_GI37_3500_MONOMER, MetaCyc_GI37_3587_MONOMER, MetaCyc_GI37_3596_MONOMER, MetaCyc_GI37_3895_MONOMER, MetaCyc_GI37_3899_MONOMER, MetaCyc_GI37_3927_MONOMER, MetaCyc_GI37_3943_MONOMER, MetaCyc_GI37_3958_MONOMER, MetaCyc_GI37_4008_MONOMER, MetaCyc_GI37_4044_MONOMER, MetaCyc_GI37_4092_MONOMER, MetaCyc_GI37_4165_MONOMER, MetaCyc_GI37_4218_MONOMER, MetaCyc_GI37_4468_MONOMER, MetaCyc_GI37_4705_MONOMER, MetaCyc_GI37_4729_MONOMER, MetaCyc_GI37_4738_MONOMER, MetaCyc_GI37_4872_MONOMER, MetaCyc_GI37_5168_MONOMER, MetaCyc_GI37_5286_MONOMER, MetaCyc_GI37_5661_MONOMER, MetaCyc_GI37_5801_MONOMER, MetaCyc_GI37_5960_MONOMER, MetaCyc_GI37_6057_MONOMER, MetaCyc_GI37_6059_MONOMER, MetaCyc_GI37_6062_MONOMER, MetaCyc_GI37_6065_MONOMER, MetaCyc_GI37_6066_MONOMER, MetaCyc_GI37_6067_MONOMER, MetaCyc_GI37_6164_MONOMER, MetaCyc_GI37_6170_MONOMER, MetaCyc_GI37_6179_MONOMER, MetaCyc_GI37_6181_MONOMER, MetaCyc_GI37_6183_MONOMER, MetaCyc_GI37_6184_MONOMER, MycrhN_1482, MycrhN_2269, MycrhN_2285, MycrhN_2312, MycrhN_2616, MycrhN_3108, MycrhN_3317, MycrhN_3510, MycrhN_3850, MycrhN_4854, MycrhN_5191, MycrhN_6068, MycrhN_6080, MycrhN_3894, MycrhN_3895, MycrhN_5272, MycrhN_5273, MycrhN_3849, MycrhN_0437, MycrhN_1270, MetaCyc_GI37_1268_MONOMER, MycrhN_1269, MetaCyc_GI37_1267_MONOMER, MycrhN_0518, MycrhN_5330, MycrhN_1529, MycrhN_0028, MycrhN_4579, MetaCyc_GI37_28_MONOMER, MycrhN_2680, MycrhN_0444, MycrhN_4089, MycrhN_0639, MycrhN_4156, MycrhN_0173, MycrhN_0174, MycrhN_0175, MycrhN_0500, MycrhN_0501, MycrhN_0502, MycrhN_0503, MycrhN_1469, MycrhN_1470, MycrhN_0523, MetaCyc_GI37_522_MONOMER, MycrhN_0072, MycrhN_2355, MycrhN_2356, MycrhN_1301, MycrhN_3322, MycrhN_3323, MycrhN_4096, MycrhN_4097, MycrhN_4098, MycrhN_4439, MycrhN_4742, MycrhN_4743, MycrhN_0030, MycrhN_2654, MycrhN_2658, MycrhN_3702, MycrhN_4092, MycrhN_5640, MycrhN_5812, MycrhN_5794, MetaCyc_GI37_5805_MONOMER, MetaCyc_GI37_5118_MONOMER